Exchange and demand reactions in Ligilactobacillus ruminis
Subsystem of Lactobacillus ruminis strain DPC 6830 (Tjmoutinho/Lactobacillus), a genome-scale metabolic model of Ligilactobacillus ruminis. It holds 83 reactions.

Boundary reactions, extracellular, both ways: L-methionine R-oxide; Pb; Glycine; H+; L-alanylglycine; ala-L-Thr-L; ala-L-glu-L; Salicin; Cd2+; GLUM; D-Fructose; Glycerol-3-phosphate; H2O; Cu2+; D-Mannitol; Cys-Gly; NH3; Fe2+; Maltose; Glycerol; Gly-Met; Phosphate; L-Methionine; Zn2+; ala-L-asp-L; Sucrose; Dulcose; Gly-Phe; D-Serine; L-Serine; D-Methionine; N-Acetyl-D-glucosamine; Gly-Cys; Ursin; XAN; Gly-Gln; Allantoin; Riboflavin; Sorbitol; D-Alanine; Cytosine; Mg; D-Mannose; Thiamin; L-Lysine; Gly-Tyr; fe3; Na+; Mn2+; L-Methionine S-oxide; Hg2+; Ala-Leu; gly-asp-L; D-Glucose; TRHL; HYXN; gly-pro-L; Gly-Leu; BIOT; O2; gly-glu-L; Ala-Gln; Uracil; met-L-ala-L; gly-asn-L; K+; Ala-His; CELB; CO2; Spermidine; Folate; Ca2+; PAN; Cl-; L-Isoleucine; Heme; Sulfate; Lanosterol; Menaquinone 7; Co2+; ocdca; L-Valine.

Boundary reactions, cytosol, both ways: Biomass.